One subsystem of AGORA2 Escherichia coli KTE65, a genome-scale metabolic model of Escherichia coli KTE65, version 2.01: 13 reactions and 11 genes.

- ATP + pantetheine <-> ADP + H+ + Pantetheine 4-phosphate in the cytosol. ATP:Pantothenate 4-Phosphotransferase (EC 2.7.1.33), encoded by 1182672.3.4293_7.peg. MetaNetX MNXR5843.
- ATP + H+ + Pantetheine 4-phosphate -> Dephospho-CoA + Diphosphate in the cytosol. Phosphopantetheine Adenylyltransferase (Ec 2.7.7.3), encoded by 1182672.3.3910_15.peg. MetaNetX MNXR4514.
- ATP + Dephospho-CoA -> ADP + CoA + H+ in the cytosol. Dephospho Coenzyme A Kinase (EC 2.7.1.24), encoded by 1182672.3.5004_12.peg. Rhea 18248; KEGG R00130; MetaNetX MNXR97762.
- 2-Dehydropantoate <-> 3-methyl-2-oxobutanoate + formaldehyde in the cytosol. 2 dehydropantoate formaldehyde lyase 3 methyl 2 oxobutanoate forming, encoded by A1U3_RS03580. MetaNetX MNXR7147.
- 3-methyl-2-oxobutanoate + H2O + 5,10-Methylenetetrahydrofolate -> 2-Dehydropantoate + 5,6,7,8-Tetrahydrofolate in the cytosol. 3-methyl-2-oxobutanoate hydroxymethyltransferase (EC 2.1.2.11), encoded by 1182672.3.5037.peg. MetaNetX MNXR3626.
- 2-Dehydropantoate + H+ + NADPH -> NADP+ + (R)-Pantoate in the cytosol. 2-dehydropantoate 2-reductase (EC 1.1.1.169), encoded by 1182672.3.205.peg.
- beta-alanine + ATP + (R)-Pantoate -> AMP + H+ + (R)-Pantothenate + Diphosphate in the cytosol. pantothenate synthase (EC 6.3.2.1), encoded by 1182672.3.5036.peg. MetaNetX MNXR4088.
- ATP + (R)-Pantothenate -> D-4-Phosphopantothenate + ADP + H+ in the cytosol. Pantothenate Kinase (EC 2.7.1.33), encoded by 1182672.3.4293_7.peg. Rhea 16376; KEGG R03018; MetaNetX MNXR103050.
- D-4-Phosphopantothenate + ATP + L-cysteine -> N-((R)-4-Phosphopantothenoyl)-L-cysteine + AMP + H+ + Diphosphate in the cytosol. Phosphopantothenate-Cysteine Ligase (EC 6.3.2.-, 6.3.2.5), encoded by A1U3_RS05605. Rhea 25159; KEGG R04230; MetaNetX MNXR103120.
- N-((R)-4-Phosphopantothenoyl)-L-cysteine + H+ -> CO2 + Pantetheine 4-phosphate in the cytosol. Phosphopantothenoylcysteine Decarboxylase (EC 4.1.1.36), encoded by 1182672.3.3915.peg. Rhea 16796; KEGG R03269; MetaNetX MNXR103098.
- D-4-Phosphopantothenate + CTP + L-cysteine -> N-((R)-4-Phosphopantothenoyl)-L-cysteine + CMP + H+ + Diphosphate in the cytosol. (R)-4-Phosphopantothenate:L-Cysteine Ligase Ec:6.3.2.5, encoded by 1182672.3.3915.peg. MetaNetX MNXR4400.
- apoprotein + CoA -> acyl carrier protein + H+ + adenosine 3,5-bismonophosphate(4-) in the cytosol. acyl-carrier protein synthase (EC 2.7.8.7), encoded by A1U3_RS11480. MetaNetX MNXR81542.
- acyl carrier protein + H2O -> apoprotein + H+ + Pantetheine 4-phosphate in the cytosol. [acyl-carrier-protein] phosphodiesterase (EC 3.1.4.14), encoded by A1U3_RS23095. MetaNetX MNXR81549.

Subsystem: CoA synthesis